One subsystem of SRR9275182.asm1 (Gibbons-Lab/2021_microbiome_course_data), a genome-scale metabolic model of an organism or community that the file does not name: 77 reactions and 1 gene.
The model file names no subsystems; reactions are grouped by the subsystem or pathway that their identifiers have in BiGG, VMH, KEGG or MetaCyc, so a group may be only a fragment of its pathway.

1. 4-aminobutyrate transport via diffusion (extracellular to periplasm)
   4-Aminobutanoate [extracellular space] ⇌ 4-Aminobutanoate [periplasm]
   Rhea 35035, 35036; MetaNetX MNXR94993

2. N-Acetyl-D-glucosamine transport via diffusion (extracellular to periplasm)
   N-Acetyl-D-glucosamine [extracellular space] ⇌ N-Acetyl-D-glucosamine [periplasm]
   MetaNetX MNXR95252

3. Adenine transport via diffusion (extracellular to periplasm)
   Adenine [extracellular space] ⇌ Adenine [periplasm]
   MetaNetX MNXR95445

4. AEP transport via diffusion extracellular to periplasm
   2-Aminoethylphosphonate [extracellular space] ⇌ 2-Aminoethylphosphonate [periplasm]
   MetaNetX MNXR95499

5. Alpha-ketoglutarate transport via diffusion (extracellular to periplasm)
   2-Oxoglutarate [extracellular space] ⇌ 2-Oxoglutarate [periplasm]
   MetaNetX MNXR95663

6. L-alanine transport via diffusion (extracellular to periplasm)
   L-Alanine [extracellular space] ⇌ L-Alanine [periplasm]
   MetaNetX MNXR95706

7. GlcNAc-anhMurNAc transport via diffusion (extracellular to periplasm)
   N-Acetyl-D-glucosamine(anhydrous)N-Acetylmuramic acid [extracellular space] ⇌ N-Acetyl-D-glucosamine(anhydrous)N-Acetylmuramic acid [periplasm]
   MetaNetX MNXR95839

8. Arbutin transport via diffusion (extracellular to periplasm)
   Arbutin [extracellular space] → Arbutin [periplasm]
   Rhea 35023, 35024; MetaNetX MNXR95933

9. L-arabinose transport via diffusion (extracellular to periplasm)
   L-Arabinose [extracellular space] ⇌ L-Arabinose [periplasm]
   MetaNetX MNXR95913

10. L-arginine transport via diffusion (extracellular to periplasm)
   L-Arginine [extracellular space] ⇌ L-Arginine [periplasm]
   Rhea 32143, 32144; MetaNetX MNXR95951

11. L-asparagine transport via diffusion (extracellular to periplasm)
   L-Asparagine [extracellular space] ⇌ L-Asparagine [periplasm]
   MetaNetX MNXR96069

12. Arsenite transport via diffusion (extracellular to periplasm)
   Arsenite [extracellular space] ⇌ Arsenite [periplasm]
   MetaNetX MNXR96073

13. Beta-alanine transport via diffusion (extracellular to periplasm)
   Beta-Alanine [extracellular space] ⇌ Beta-Alanine [periplasm]
   MetaNetX MNXR95682

14. Cadmium (Cd+2) transport via diffusion (extracellular to periplasm)
   Cadmium [extracellular space] ⇌ Cadmium [periplasm]
   Rhea 28707, 28708; MetaNetX MNXR96499

15. Chitobiose transport via diffusion (extracellular to periplasm)
   N,N'-diacetylchitobiose [extracellular space] ⇌ N,N'-diacetylchitobiose [periplasm]
   MetaNetX MNXR138171

16. Citrate transport via diffusion (extracellular to periplasm)
   Citrate [extracellular space] ⇌ Citrate [periplasm]
   Rhea 33183, 33184; MetaNetX MNXR96756

17. Cellobiose transport transport via diffusion extracellular to periplasm
   Cellobiose [extracellular space] ⇌ Cellobiose [periplasm]
   MetaNetX MNXR96760

18. Chloride (Cl-1) transport via diffusion (extracellular to periplasm)
   Chloride [extracellular space] ⇌ Chloride [periplasm]
   Rhea 29823, 29824; MetaNetX MNXR96797

19. Chloramphenicol transport via diffusion (extracellular to periplasm)
   Chloramphenicol [extracellular space] ⇌ Chloramphenicol [periplasm]
   Rhea 35287, 35288; MetaNetX MNXR96808

20. CO2 transport via diffusion (extracellular to periplasm)
   CO2 [extracellular space] ⇌ CO2 [periplasm]
   Genes: none (spontaneous)
   MetaNetX MNXR96810

21. L-carnitine transport via diffusion (extracellular to periplasm)
   L-Carnitine [extracellular space] ⇌ L-Carnitine [periplasm]
   Rhea 34959, 34960; MetaNetX MNXR96906

22. 1,5-Diaminopentane transport via diffusion (extracellular to periplasm)
   1,5-Diaminopentane [extracellular space] ⇌ 1,5-Diaminopentane [periplasm]
   MetaNetX MNXR97147

23. Decanoate transport via diffusion (extracellular to periplasm)
   Decanoate (n-C10:0) [extracellular space] ⇌ Decanoate (n-C10:0) [periplasm]
   MetaNetX MNXR97181

24. D-serine transport via diffusion (extracellular to periplasm)
   D-Serine [extracellular space] ⇌ D-Serine [periplasm]
   Rhea 29455, 29456; MetaNetX MNXR97799

25. Ethanolamine transport via diffusion (extracellular)
   Ethanolamine [extracellular space] ⇌ Ethanolamine [periplasm]
   Rhea 32747, 32748; MetaNetX MNXR97974

26. Iron (II) transport via diffusion (extracellular to periplasm)
   Fe2+ [extracellular space] ⇌ Fe2+ [periplasm]
   Rhea 28486, 28487; MetaNetX MNXR99505

27. Iron (III) transport via diffusion (extracellular to periplasm)
   Iron (Fe3+) [extracellular space] ⇌ Iron (Fe3+) [periplasm]
   Rhea 34971, 34972; MetaNetX MNXR99522

28. Glycero-3-phosphocholine transport via diffusion (extracellular to periplasm)
   Sn-Glycero-3-phosphocholine [extracellular space] ⇌ Sn-Glycero-3-phosphocholine [periplasm]
   Rhea 32911, 32912; MetaNetX MNXR99874

29. Glycero-3-phosphoethanolamine transport via diffusion (extracellular to periplasm)
   Sn-Glycero-3-phosphoethanolamine [extracellular space] ⇌ Sn-Glycero-3-phosphoethanolamine [periplasm]
   MetaNetX MNXR99884

30. Glycero-3-phospho-1-inositol transport via diffusion (extracellular to periplasm)
   Sn-Glycero-3-phospho-1-inositol [extracellular space] ⇌ Sn-Glycero-3-phospho-1-inositol [periplasm]
   Rhea 32915, 32916; MetaNetX MNXR99888

31. Glycerophosphserine transport via diffusion (extracellular to periplasm)
   Glycerophosphoserine [extracellular space] ⇌ Glycerophosphoserine [periplasm]
   MetaNetX MNXR99893

32. D-galactose transport via diffusion (extracellular to periplasm)
   D-Galactose [extracellular space] ⇌ D-Galactose [periplasm]
   Rhea 34915, 34916; MetaNetX MNXR100025

33. L-glutamine transport via diffusion (extracellular to periplasm)
   L-Glutamine [extracellular space] ⇌ L-Glutamine [periplasm]
   MetaNetX MNXR100259

34. Glycine betaine transport via diffusion (extracellular to periplasm)
   Glycine betaine [extracellular space] ⇌ Glycine betaine [periplasm]
   Rhea 28943, 28944; MetaNetX MNXR100317

35. H2O transport via diffusion (extracellular to periplasm)
   H2O [extracellular space] ⇌ H2O [periplasm]
   Genes: none (spontaneous)
   Rhea 29667, 29668; MetaNetX MNXR98641

36. L-histidine transport via diffusion (extracellular to periplasm)
   L-Histidine [extracellular space] ⇌ L-Histidine [periplasm]
   MetaNetX MNXR100649

37. L-homoserine transport via diffusion (extracellular to periplasm)
   L-Homoserine [extracellular space] ⇌ L-Homoserine [periplasm]
   MetaNetX MNXR100678

38. Hexanoate transport via diffusion (extracellular to periplasm)
   Hexanoate (n-C6:0) [extracellular space] ⇌ Hexanoate (n-C6:0) [periplasm]
   MetaNetX MNXR100750

39. Citrate transport via diffusion extracellular to periplasm
   Isocitrate [extracellular space] ⇌ Isocitrate [periplasm]
   MetaNetX MNXR100788

40. L-alanyl-L-glutamate transport via diffusion (extracellular to periplasm)
   L-alanine-L-glutamate [extracellular space] ⇌ L-alanine-L-glutamate [periplasm]
   Rhea 35135, 35136; MetaNetX MNXR101005

41. Lactose transport via diffusion (extracellular to periplasm)
   Lactose [extracellular space] ⇌ Lactose [periplasm]
   MetaNetX MNXR101027

42. L-lysine transport via diffusion (extracellular to periplasm)
   L-Lysine [extracellular space] ⇌ L-Lysine [periplasm]
   MetaNetX MNXR101269

43. D-mannose transport via diffusion (extracellular to periplasm)
   D-Mannose [extracellular space] ⇌ D-Mannose [periplasm]
   MetaNetX MNXR101402

44. Methanol transport via diffusion (extracellular to periplasm)
   Methanol [extracellular space] ⇌ Methanol [periplasm]
   Genes: none (spontaneous)
   Rhea 34871, 34872; MetaNetX MNXR101464

45. D-methionine transport via diffusion (extracellular to periplasm)
   D-Methionine [extracellular space] ⇌ D-Methionine [periplasm]
   Rhea 34911, 34912; MetaNetX MNXR101473

46. Magnesium (Mg+2) transport via diffusion (extracellular to periplasm)
   Magnesium [extracellular space] ⇌ Magnesium [periplasm]
   Rhea 29827, 29828; MetaNetX MNXR101507

47. S-methyl-L-methionine transport via diffusion (extracellular to periplasm)
   S-Methyl-L-methionine [extracellular space] ⇌ S-Methyl-L-methionine [periplasm]
   MetaNetX MNXR101659

48. Ammonia transport via diffusion (extracellular to periplasm)
   Ammonium [extracellular space] ⇌ Ammonium [periplasm]
   Genes: none (spontaneous)
   Rhea 28747, 28748; MetaNetX MNXR101950

49. Nitrite transport via diffusion (extracellular to periplasm)
   Nitrite [extracellular space] ⇌ Nitrite [periplasm]
   Rhea 28983, 28984; MetaNetX MNXR101912

50. Nitrate transport via diffusion (extracellular to periplasm)
   Nitrate [extracellular space] ⇌ Nitrate [periplasm]
   Rhea 34923, 34924; MetaNetX MNXR101992

51. Oxygen transport via diffusion (extracellular to periplasm)
   O2 [extracellular space] ⇌ O2 [periplasm]
   Genes: none (spontaneous)
   MetaNetX MNXR102090

52. Octanoate transport via diffusion (extracellular to periplasm)
   Octanoate (n-C8:0) [extracellular space] ⇌ Octanoate (n-C8:0) [periplasm]
   Rhea 29759, 29760; MetaNetX MNXR99126

53. Ornithine transport via diffusion (extracellular to periplasm)
   Ornithine [extracellular space] ⇌ Ornithine [periplasm]
   MetaNetX MNXR102223

54. Phenethylacetaldehyde transport via diffusion (extracellular to periplasm)
   Phenylacetaldehyde [extracellular space] ⇌ Phenylacetaldehyde [periplasm]
   MetaNetX MNXR102312

55. Phenethylamine transport via diffusion (extracellular to periplasm)
   Phenethylamine [extracellular space] ⇌ Phenethylamine [periplasm]
   Rhea 29743, 29744; MetaNetX MNXR102462

56. L-phenylalanine transport via diffusion (extracellular to periplasm)
   L-Phenylalanine [extracellular space] ⇌ L-Phenylalanine [periplasm]
   Rhea 27950, 27951; MetaNetX MNXR102637

57. Propionate transport via diffusion
   Propionate (n-C3:0) [extracellular space] ⇌ Propionate (n-C3:0) [periplasm]
   MetaNetX MNXR103094

58. L-proline transport via diffusion (extracellular to periplasm)
   L-Proline [extracellular space] ⇌ L-Proline [periplasm]
   MetaNetX MNXR103213

59. Putrescine transport via diffusion (extracellular to periplasm)
   Putrescine [extracellular space] ⇌ Putrescine [periplasm]
   MetaNetX MNXR103339

60. Raffinose transport transport via diffusion extracellular to periplasm
   Raffinose [extracellular space] ⇌ Raffinose [periplasm]
   MetaNetX MNXR103418

61. Ribose transport via diffusion (extracellular to periplasm)
   D-Ribose [extracellular space] ⇌ D-Ribose [periplasm]
   MetaNetX MNXR104036

62. Selenate transport via diffusion (extracellular to periplasm)
   Selenate [extracellular space] ⇌ Selenate [periplasm]
   Rhea 34887, 34888; MetaNetX MNXR104327

63. L-serine transport via diffusion (extracellular to periplasm)
   L-Serine [extracellular space] ⇌ L-Serine [periplasm]
   Rhea 35031, 35032; MetaNetX MNXR104354

64. Shikimate transport via diffusion (extracellular to periplasm)
   Shikimate [extracellular space] ⇌ Shikimate [periplasm]
   MetaNetX MNXR104394

65. Selenite transport via diffusion (extracellular to periplasm)
   Selenite [extracellular space] ⇌ Selenite [periplasm]
   Rhea 34891, 34892; MetaNetX MNXR104325

66. Sulfite transport via diffusion (extracellular to periplasm)
   Sulfite [extracellular space] ⇌ Sulfite [periplasm]
   MetaNetX MNXR104460

67. Sulfate transport via diffusion (extracellular to periplasm)
   Sulfate [extracellular space] ⇌ Sulfate [periplasm]
   Rhea 34983, 34984; MetaNetX MNXR104469

68. Sucrose transport transport via diffusion (extracellular to periplasm)
   Sucrose [extracellular space] ⇌ Sucrose [periplasm]
   MetaNetX MNXR104641

69. Sucrose transport via permease
   Sucrose [periplasm] → Sucrose [cytosol]
   Genes: k141_36_62
   MetaNetX MNXR104641

70. Tetrathionate transport via diffusion extracellular to periplasm
   Tetrathionate [extracellular space] ⇌ Tetrathionate [periplasm]
   MetaNetX MNXR104796

71. Trehalose transport via diffusion (extracellular to periplasm)
   Trehalose [extracellular space] ⇌ Trehalose [periplasm]
   Rhea 17629, 17630; MetaNetX MNXR104933

72. L-tryptophan transport via diffusion (extracellular to periplasm)
   L-Tryptophan [extracellular space] ⇌ L-Tryptophan [periplasm]
   MetaNetX MNXR104949

73. L-tyrosine transport via diffusion (extracellular to periplasm)
   L-Tyrosine [extracellular space] ⇌ L-Tyrosine [periplasm]
   MetaNetX MNXR105002

74. Uric acid transport
   Urate [extracellular space] ⇌ Urate [periplasm]

75. Uracil transport via diffusion (extracellular to periplasm)
   Uracil [extracellular space] ⇌ Uracil [periplasm]
   Rhea 27318, 27319; MetaNetX MNXR105147

76. Xanthine transport via diffusion (extracellular to periplasm)
   Xanthine [extracellular space] ⇌ Xanthine [periplasm]
   MetaNetX MNXR105226

77. D-xylose transport via diffusion (extracellular to periplasm)
   D-Xylose [extracellular space] ⇌ D-Xylose [periplasm]
   MetaNetX MNXR105270

Subsystem: Transport, Outer Membrane Porin